One subsystem of 658665.0 (lanl/friendlyNets), a genome-scale metabolic model of Dorea sp. D27: 4 reactions and 4 genes.
The model file names no subsystems; reactions are grouped by the subsystem or pathway that their identifiers have in BiGG, VMH, KEGG or MetaCyc, so a group may be only a fragment of its pathway.

reaction | equation | compartment | EC | gene rule | PMID
2,5-Diaminopyrimidine nucleoside triphosphate mutase | 2,5-Diaminopyrimidine nucleoside triphosphate ⇌ 2,5-Diamino-6-(5'-triphosphoryl-3',4'-trihydroxy-2'-oxopentyl)- amino-4-oxopyrimidine | cytosol | 3.5.4.16 | WP_049727840.1 or WP_049729350.1 | -
2-Amino-4-hydroxy-6-(erythro-1,2,3-trihydroxypropyl) dihydropteridine triphosphate hydrolase | 2,5-Diamino-6-(5'-triphosphoryl-3',4'-trihydroxy-2'-oxopentyl)- amino-4-oxopyrimidine → 7,8-Dihydroneopterin 3'-triphosphate + H2O | cytosol | 3.5.4.16 | WP_049729624.1 | -
7,8-dihydropteroate:L-glutamate ligase (ADP-forming) | Dihydropteroate + ATP + L-Glutamate → ADP + Phosphate + H+ + Dihydrofolate | cytosol | 6.3.2.12, 6.3.2.17 | WP_084002732.1 and WP_084002732.1 | -
Tetrahydrofolate:L-glutamate gamma-ligase (ADP-forming) | ATP + L-Glutamate + Tetrahydrofolate → THF-L-glutamate + ADP + Phosphate + H+ | cytosol | 6.3.2.17 | WP_084002732.1 | -

Subsystem: Folate biosynthesis